Genome-scale model of Yarrowia lipolytica W29 (yhong075-sketch/iyali26_gem): genome-scale metabolic model of Yarrowia lipolytica
File model_metadata_trna_r153_single_gpr.xml in the GitHub repository yhong075-sketch/iyali26_gem.

The model has 2315 reactions, 1877 metabolites and 1061 genes. Metabolites by compartment: cytoplasm 729, mitochondria 286, extracellular 191, peroxisome 128, endoplasmic reticulum 103, endosomal membrane 103, lipid particle 79, Golgi apparatus 64, endosome 49, nucleus 47, mitochondrial membrane 38, vacuole 27, vacuolar membrane 17, Golgi membrane 16.

Subsystems (reactions, genes):
- Exchange: 180, 1
- Transport, extracellular: 160, 157
- Transport, mitochondrion: 118, 27
- Reactions with no subsystem: 115, 53
- Sphingolipid metabolism: 105, 16
- Fatty acid degradation: 95, 20
- Purine metabolism: 86, 58
- Inositol phosphate metabolism: 68, 33
- Pyrimidine metabolism: 64, 30
- Transport, ER membrane: 55, 0
- Transport, peroxisome: 49, 5
- Transport, ER: 48, 0
- Glycerophospholipid metabolism: 46, 30
- Steroid biosynthesis: 41, 21
- Transport, ER to Golgi: 40, 0
- Terpenoid backbone biosynthesis: 34, 9
- Fatty acid elongation: 34, 6
- Fatty acid metabolism: 32, 13
- Arginine and proline metabolism: 32, 36
- Glycine, serine and threonine metabolism: 32, 26
- Transport, nucleus: 32, 1
- Transport, vacuole: 29, 17
- Cysteine and methionine metabolism: 28, 29
- Glycerolipid metabolism: 28, 37
- Transport, lipid particle: 28, 0
- Glycolysis/Gluconeogenesis: 27, 37
- Phenylalanine, tyrosine and tryptophan biosynthesis: 26, 20
- Aminoacyl-tRNA biosynthesis: 26, 27
- Valine, leucine and isoleucine biosynthesis: 24, 13
- Transport, envelope: 24, 1
- Transport, ER membrane to lipid particle: 24, 0
- Nicotinate and nicotinamide metabolism: 19, 16
- Valine, leucine and isoleucine degradation: 19, 16
- Fatty acid biosynthesis: 18, 9
- Citrate cycle (TCA cycle): 17, 23
- Model specific: 16, 0
- Fatty Acid Biosynthesis: 16, 6
- Starch and sucrose metabolism: 15, 25
- Tryptophan metabolism: 15, 14
- Pyruvate metabolism: 14, 20
- Alanine, aspartate and glutamate metabolism: 14, 12
- One carbon pool by folate: 14, 10
- Pentose and glucuronate interconversions: 14, 16
- Glyoxylate and dicarboxylate metabolism: 14, 18
- Amino sugar and nucleotide sugar metabolism: 14, 20
- Folate biosynthesis: 13, 9
- Porphyrin and chlorophyll metabolism: 13, 14
- Pentose phosphate pathway: 13, 13
- Pantothenate and CoA biosynthesis: 12, 10
- Fructose and mannose metabolism: 12, 11
- Oxidative phosphorylation: 12, 73
- Alkane metabolism: 12, 17
- Riboflavin metabolism: 11, 15
- Propanoate metabolism: 11, 10
- N-Glycan biosynthesis: 11, 20
- Glutathione metabolism: 11, 11
- Transport, ER membrane to cell envelope: 11, 0
- Histidine metabolism: 10, 8
- Lysine biosynthesis: 9, 10
- Ubiquinone and other terpenoid-quinone biosynthesis: 9, 5
- Thiamine metabolism: 9, 10
- Transport, mitochondrial membrane: 9, 0
- Vitamin B6 metabolism: 8, 6
- Transport, Golgi membrane: 8, 1
- Sulfur metabolism: 7, 8
- Glycosylphosphatidylinositol (GPI)-anchor biosynthesis: 7, 9
- beta-Alanine metabolism: 7, 11
- Transport, vacuolar membrane: 7, 0
- Transport, ER membrane to vacuolar membrane: 7, 0
- Tyrosine metabolism: 7, 10
- Arachidonic acid metabolism: 6, 1
- Transport, mitochondrion to mitochondrial membrane: 6, 0
- Butanoate metabolism: 5, 3
- Galactose metabolism: 5, 4
- Synthesis and degradation of ketone bodies: 5, 3
- Phenylalanine metabolism: 5, 10
- Transport, Golgi: 5, 0
- Transport, ER membrane to Golgi membrane: 5, 0
- Amino acid metabolism: 5, 0
- Biotin metabolism: 4, 4
- Transport, golgi: 4, 3
- Nitrogen metabolism: 4, 1
- Transport, ER to ER membrane: 4, 0
- Transport, ER membrane to mitochondrial membrane: 4, 0
- Methane metabolism: 3, 14
- Thioredoxin: 3, 5
- Exchange and demand reactions: 3, 0
- Lysine degradation: 3, 3
- Transport,: 3, 0
- Dicarboxylic acid biosynthesis (C10DCA): 3, 7
- Dicarboxylic acid biosynthesis (C12DCA): 3, 8
- Dicarboxylic acid biosynthesis (C16DCA): 3, 7
- ATPase: 2, 14
- Fatty acid desaturation: 2, 1
- Transport, vacuolar: 2, 3
- Transport, Extracellular: 2, 1
- Other Amino Acid Metabolism: 2, 2
- Tyrosine Tryptophan and Phenylalanine Metabolism: 2, 1
- Transport, Peroxisomal: 2, 0
- Transport: 2, 0
- Maintenance: 1, 1
- Diphtamide biosynthesis: 1, 1
- C5-branched dibasic acid metabolism: 1, 2
- Cysteine and methionine metabolism, one carbon pool by folate: 1, 1
- Carbon metabolism: 1, 1
- Taurine and hypotaurine metabolism: 1, 1
- Polyprenyl biosynthesis: 1, 1
- Transport, ER membrane to nucleus: 1, 0
- Carbohydrate metabolism: 1, 0
- Transport, Endoplasmic reticulum: 1, 0
- Nitrogen Metabolism: 1, 2
- Pyruvate Metabolism: 1, 1
- D-Limonene synthase: 1, 0

Biomass reaction yeast 5 biomass pseudoreaction: 0.00180976 H2O + 8.179e-06 L-glutamate + 1.52593e-06 L-methionine + 1.55645e-06 AMP + 1.09562e-07 dAMP + 1.55645e-06 GMP + 1.52593e-06 CMP + 1.08952e-05 L-alanine + 8.179e-06 L-glutamine + 0.00180976 ATP + 2.04475e-06 UMP + 5.24921e-06 L-aspartate + 9.91857e-06 L-glycine + 7.14137e-07 trehalose + 4.15054e-06 L-arginine + 5.24921e-06 L-asparagine + 7.75174e-06 L-serine + 1.30925e-06 L-cysteine + 7.41604e-08 dCMP + 7.41604e-08 dGMP + 1.09562e-07 dTMP + 1.58392e-05 glycogen + 2.2889e-06 L-histidine + 5.24921e-06 L-isoleucine + 3.93691e-06 L-proline + 6.01218e-06 L-threonine + 8.54523e-07 L-tryptophan + 7.62967e-06 L-leucine + 7.29396e-06 L-lysine + 3.47913e-06 L-phenylalanine + 2.74668e-08 riboflavin + 6.10373e-07 sulphate + 2.94505e-06 L-tyrosine + 7.8433e-06 L-valine + 3.47913e-05 (1-3)-beta-D-glucan + 2.50558e-05 mannan + 3.05187e-05 lipid => 0.00179145 H+_p+1 + 0.00180976 phosphate + 0.00180976 ADP + 3.05187e-05 biomass

Biomass reaction yeast 6 biomass pseudoreaction: 1.1348 (1-6)-beta-D-glucan [endosome] + 59.276 H2O [cytoplasm] + 0.046 AMP [cytoplasm] + 0.0036 dAMP [cytoplasm] + 0.046 GMP [cytoplasm] + 0.0447 CMP [cytoplasm] + 59.276 ATP [cytoplasm] + 0.0599 UMP [cytoplasm] + 0.4588 Ala-tRNA(Ala) [cytoplasm] + 0.0234 trehalose [cytoplasm] + 0.1607 Arg-tRNA(Arg) [cytoplasm] + 0.1017 Asn-tRNA(Asn) [cytoplasm] + 0.2975 Asp-tRNA(Asp) [cytoplasm] + 0.0066 Cys-tRNA(Cys) [cytoplasm] + 0.0024 dCMP [cytoplasm] + 0.0024 dGMP [cytoplasm] + 0.0036 dTMP [cytoplasm] + 0.5185 glycogen [cytoplasm] + 0.1054 Gln-tRNA(Gln) [cytoplasm] + 0.3018 Glu-tRNA(Glu) [cytoplasm] + 0.2904 Gly-tRNA(Gly) [cytoplasm] + 0.0663 His-tRNA(His) [cytoplasm] + 0.1927 Ile-tRNA(Ile) [cytoplasm] + 0.2964 Leu-tRNA(Leu) [cytoplasm] + 0.2862 Lys-tRNA(Lys) [cytoplasm] + 0.0507 Met-tRNA(Met) [cytoplasm] + 0.1339 Phe-tRNA(Phe) [cytoplasm] + 0.1647 Pro-tRNA(Pro) [cytoplasm] + 0.00099 riboflavin [cytoplasm] + 0.1854 Ser-tRNA(Ser) [cytoplasm] + 0.02 sulphate [cytoplasm] + 0.1914 Thr-tRNA(Thr) [cytoplasm] + 0.0284 Trp-tRNA(Trp) [cytoplasm] + 0.102 Tyr-tRNA(Tyr) [cytoplasm] + 0.2646 Val-tRNA(Val) [cytoplasm] + 1.1348 (1-3)-beta-D-glucan [cytoplasm] + 0.8079 mannan [cytoplasm] + lipid [cytoplasm] => 59.305 H+_p+1 [cytoplasm] + 58.7 phosphate [cytoplasm] + 59.276 ADP [cytoplasm] + 0.4588 tRNA(Ala) [cytoplasm] + 0.1607 tRNA(Arg) [cytoplasm] + 0.1017 tRNA(Asn) [cytoplasm] + 0.2975 tRNA(Asp) [cytoplasm] + 0.0066 tRNA(Cys) [cytoplasm] + 0.1054 tRNA(Gln) [cytoplasm] + 0.3018 tRNA(Glu) [cytoplasm] + 0.2904 tRNA(Gly) [cytoplasm] + 0.0663 tRNA(His) [cytoplasm] + 0.1927 tRNA(Ile) [cytoplasm] + 0.2964 tRNA(Leu) [cytoplasm] + 0.2862 tRNA(Lys) [cytoplasm] + 0.0507 tRNA(Met) [cytoplasm] + 0.1339 tRNA(Phe) [cytoplasm] + 0.1647 tRNA(Pro) [cytoplasm] + 0.1854 tRNA(Ser) [cytoplasm] + 0.1914 tRNA(Thr) [cytoplasm] + 0.0284 tRNA(Trp) [cytoplasm] + 0.102 tRNA(Tyr) [cytoplasm] + 0.2646 tRNA(Val) [cytoplasm] + biomass [cytoplasm]